recon3d_qflux (kemplab/FBA-pipeline): Glycerophospholipid metabolism (part 1 of 2)
Organism: Homo sapiens
316 reactions and 163 genes.

reaction | equation | compartment | EC | gene rule | PMID
Acetylcholinesterase | H2O + Acetylcholine => H+ + Acetate + Choline | extracellular space | 3.1.1.7 | ACHE | -
Alkyl Glycerol Phosphate Reductase | H+ + NADPH + 1-Alkyldihydroxyacetone Phosphate => NADP+ + O-Alkylglycerone Phosphate | cytosol | - | - | -
Alkyl Glycerol Phosphate Acyltransferase | H+ + O-Alkylglycerone Phosphate + R Total 2 Position => H2O + 1-Alkyl 2-Acylglycerol 3-Phosphate | cytosol | - | - | -
Alkyl Glycerol Phosphate Hydrolase | H2O + 1-Alkyl 2-Acylglycerol 3-Phosphate => Orthophosphate + 1-Alkyl 2-Acylglycerol | cytosol | - | - | -
Alkyl Acylglycerol Phosphocholine Transferase | 1-Alkyl 2-Acylglycerol + Cytidine-5'-Diphosphatecholine => H2O + H+ + 1-Alkyl 2-Acylglycerol 3-Phosphocholine + Cytidine 5'-Monophosphate | cytosol | 3.5.1.25 | - | -
Phospholipase A2 | H2O + 1-Alkyl 2-Acylglycerol 3-Phosphocholine => H+ + R Total 2 Position + 1-Alkyl 2-Lysoglycerol 3-Phosphocholine | cytosol | 2.7.1.137 | - | -
Alkyl Glycerol Phosphocholine Acetyl Transferase | Acetyl Coenzyme A + 1-Alkyl 2-Lysoglycerol 3-Phosphocholine => CoA + 1-Alkyl 2-Acteylglycerol 3-Phosphocholine | cytosol | - | - | -
Platelet-Activating Factor Acetylhydrolase | H2O + 1-Alkyl 2-Acteylglycerol 3-Phosphocholine => H+ + Acetate + 1-Alkyl 2-Lysoglycerol 3-Phosphocholine | cytosol | 3.1.1.47 | (PAFAH2) or (PAFAH1B2) and (PAFAH1B3) | -
RE3378C | H2O + 1-Alkyl 2-Lysoglycerol 3-Phosphocholine => Choline + 1-Alkyl-Sn-Glycerol 3-Phosphate | cytosol | 1.14.14.1 | - | -
RE3039C | Acetyl Coenzyme A + 1-Alkyl-Sn-Glycerol 3-Phosphate <=> CoA + 1-Alkyl-2-Acetyl-Sn-Glycerol 3-Phosphate | cytosol | - | - | -
Alkylacetylglycerophosphatase | H2O + 1-Alkyl-2-Acetyl-Sn-Glycerol 3-Phosphate <=> Orthophosphate + 1-Alkyl-2-Acetyl-Sn-Glycerol | cytosol | 3.1.3.59 | - | -
CDP-Choline:1-Alkyl-2-Acetylglycerol Cholinephosphotransferase | Cytidine-5'-Diphosphatecholine + 1-Alkyl-2-Acetyl-Sn-Glycerol <=> Cytidine 5'-Monophosphate + 1-Alkyl 2-Acteylglycerol 3-Phosphocholine | cytosol | 2.7.8.2 | (CEPT1) or (CHPT1) | -
Phosphatidylinositol Synthase (Homo Sapiens) | Cytidine-5'-Diphosphate-Diacylglycerol + Myo-Inositol <=> H+ + Cytidine 5'-Monophosphate + 1-Phosphatidyl-1D-Myo-Inositol | cytosol | 2.7.8.11 | CDIPT | -
CDPglycerol Phosphoglycerohydrolase | H2O + Cytidine-5'-Diphosphate-Glycerol <=> 2 H+ + Cytidine 5'-Monophosphate + Glycerol 3-Phosphate | cytosol | 2.3.1.15 | - | -
Ethanolaminephosphotransferase | Cytidine-5'-Diphosphate-Ethanolamine + 1-Alkenyl-2-Acylglycerol <=> Cytidine 5'-Monophosphate + 1-Alkenyl 2-Acylglycerol 3-Phosphoethanolamine Plasmalogen | cytosol | 2.7.8.1 | (CEPT1) or (SELENOI) | -
Phospholipase D | H2O + 1-Alkenyl 2-Acylglycerol 3-Phosphoethanolamine Plasmalogen => Ethanolamine + 2-Acyl-1-(1-Alkenyl)-Sn-Glycero-3-Phosphate | cytosol | 3.1.4.4 | (PLD4) or (PLD3) or (PLD1) or (PLD2) | -
Ethanolamine Kinase | ATP + Ethanolamine => H+ + ADP + Ethanolamine Phosphate | cytosol | 2.7.1.82 | (CHKA) or (CHKB) or (ETNK2) or (ETNK1) | -
Ethanolamine Phosphate Phosphatase | H2O + Ethanolamine Phosphate => Orthophosphate + Ethanolamine | cytosol | 3.1.3.75 | PHOSPHO1 | -
Phosphatidylserine Synthase Homo Sapiens | L-Serine + Phosphatidylethanolamine <=> Ethanolamine + Phosphatidylserine | cytosol | 2.7.8.8 | PTDSS2 | -
Ethanolamine Ammonia-Lyase (Acetaldehyde-Forming) | Ethanolamine => Ammonium + Acetaldehyde | cytosol | 4.3.1.7 | - | -
Phosphatidylserine Synthase Homo Sapiens | L-Serine + Phosphatidylcholine <=> Choline + Phosphatidylserine | cytosol | 2.7.8.8 | PTDSS1 | -
Choline O-Acetyltransferase | Acetyl Coenzyme A + Choline <=> CoA + Acetylcholine | cytosol | 2.3.1.6 | CHAT | -
Acetylcholinesterase | H2O + Acetylcholine => H+ + Acetate + Choline | cytosol | 3.1.1.7, 3.1.1.8 | (ACHE) or (BCHE) | -
Choline Kinase | ATP + Choline => H+ + ADP + Choline Phosphate | cytosol | 2.7.1.32 | (CHKA) or (CHKB) | -
Choline Phosphate Phosphatase | H2O + Choline Phosphate => Orthophosphate + Choline | cytosol | 2.7.7.15 | PHOSPHO1 | -
Choline Phosphate Cytididyltransferase | H+ + Cytidine-5'-Triphosphate + Choline Phosphate => Diphosphate + Cytidine-5'-Diphosphatecholine | cytosol | 2.7.7.15 | (PCYT1A) or (PCYT1B) | -
Choline Phosphotransferase | Cytidine-5'-Diphosphatecholine + Diglyceride => H+ + Cytidine 5'-Monophosphate + Phosphatidylcholine | cytosol | 2.7.8.11 | (CEPT1) or (CHPT1) | -
Choline Phosphatase | H2O + Phosphatidylcholine => H+ + Phosphatidate + Choline | cytosol | 3.1.4.4 | (PLD1) or (PLD2) | -
Phosphatidate Cytidylyltransferase | H+ + Phosphatidate + Cytidine-5'-Triphosphate => Diphosphate + Cytidine-5'-Diphosphate-Diacylglycerol | cytosol | 2.7.7.41 | (CDS1) or (CDS2) | -
Cardiolipin Synthase (Homo Sapiens) | Cytidine-5'-Diphosphate-Diacylglycerol + Phosphatidylglycerol => H+ + Cytidine 5'-Monophosphate + Cardiolipin | cytosol | 2.3.1.21 | CRLS1 | -
Phosphatidyl-CMP: Glycerophosphate Phosphatidyltransferase | Cytidine-5'-Diphosphate-Diacylglycerol + Glycerol 3-Phosphate => H+ + Cytidine 5'-Monophosphate + Phosphatidyl Glycerol Phosphate | cytosol | 2.7.8.11 | PGS1 | -
Phosphatidylglycerol Phosphate Phosphatase (Homo Sapiens) | H2O + Phosphatidyl Glycerol Phosphate => Orthophosphate + Phosphatidylglycerol | cytosol | 3.1.3.27 | PTPMT1 | -
Phosphatidate Cytidylyltransferase | Diphosphate + Cytidine-5'-Diphosphate-Diacylglycerol <=> H+ + Cytidine-5'-Triphosphate + Phosphatidate-Ld-Pi-Pool | cytosol | 2.7.7.41 | (CDS1) or (CDS2) | -
Phosphatidate Phosphatase | H2O + Phosphatidate-Ld-Pi-Pool => Orthophosphate + 1,2-Diacylglycerol-Ld-Pi-Pool | cytosol | 3.1.3.4 | (PLPP4) or (LPIN1) or (PLPPR2) or (LPIN3) or (PLPPR3) or (PLPP5) or (PLPP1) or (PLPP2) or (PLPP3) or (LPIN2) or (PLPPR4) | -
Triacylglycerol Lipase | H2O + 1,2-Diacylglycerol-Ld-Pi-Pool => 1-Acylglycerol-Ld-Pi-Pool + Fatty-Acid-Ld-Pi-Pool | cytosol | 3.1.1.3 | (CEL) or (PNLIPRP3) or (AADAC) or (DAGLB) or (LIPC) or (LIPE) or (PNLIP) or (PNLIPRP1) or (PNLIPRP2) or (PNPLA2) or (DAGLA) or (PNPLA3) or (PNPLA4) or (LIPF) or (LIPG) | -
Acylglycerol Kinase | ATP + 1-Acylglycerol-Ld-Pi-Pool => H+ + ADP + 1-Acylglycerol-3P-Ld-Pi-Pool | cytosol | 2.7.1.94 | AGK | -
1-Acylglycerol-3-Phosphate O-Acyltransferase | Acyl Coenzyme A-Ld-Pi-Pool + 1-Acylglycerol-3P-Ld-Pi-Pool => CoA + Phosphatidate-Ld-Pi-Pool | cytosol | 2.3.1.51 | (AGPAT1) or (AGPAT2) or (MBOAT2) or (MBOAT1) or (LCLAT1) or (ABHD5) or (AGPAT5) or (AGPAT3) or (AGPAT4) | -
Acylglycerol Lipase | H2O + 1-Acylglycerol-Ld-Pi-Pool => Glycerol + Fatty-Acid-Ld-Pi-Pool | cytosol | 3.1.1.23 | (MGLL) or (ABHD12) or (ABHD6) | -
Glycerol:NADP+ Oxidoreductase | NADP+ + Glycerol <=> H+ + NADPH + D-Glyceraldehyde | cytosol | 1.1.1.72 | (AKR1A1) or (AKR1B1) | -
Glycerol Kinase | ATP + Glycerol => H+ + ADP + Glycerol 3-Phosphate | cytosol | 2.1.4.1 | (GK) or (GK2) or (GK3) | -
Glycerol-3-Phosphate Dehydrogenase (NAD) | NAD+ + Glycerol 3-Phosphate <=> H+ + NADH + Dihydroxyacetone Phosphate | cytosol | 1.1.1.94 | GPD1 | -
Alkaline Phosphatase | H2O + Dihydroxyacetone Phosphate => Orthophosphate + Glycerone | cytosol | 3.1.3.1 | (ALPI) or (ALPL) or (ALPP) or (ALPG) | -
Glycerol-3-Phosphate Dehydrogenase [NAD (P)+] | H+ + NADPH + Dihydroxyacetone Phosphate => NADP+ + Glycerol 3-Phosphate | cytosol | 1.1.1.94 | GPD1 | -
Sn-Glycerol-3-Phosphate: (Acceptor) 2-Oxidoreductase | Dihydroxyacetone Phosphate + FADH2 <=> FAD + Glycerol 3-Phosphate | cytosol | 1.1.5.3 | GPD2 | -
Glycerol-3-Phosphate 1-O-Acyltransferase | Lauroyl Coenzyme A + Glycerol 3-Phosphate => CoA + 1-Dodecanoyl-Glycero-3-Phosphate | cytosol | 2.3.1.15 | (GPAT4) or (GPAT2) or (GPAM) or (GPAT3) | -
Glycerol-3-Phosphate 1-O-Acyltransferase | Glycerol 3-Phosphate + Tridecanoyl Coenzyme A => CoA + 1-Tridecanoyl-Sn-Glycero-3-Phosphate (Ammonium Salt) | cytosol | 2.3.1.15 | (GPAT4) or (GPAT2) or (GPAM) or (GPAT3) | -
Glycerol-3-Phosphate 1-O-Acyltransferase | Myristoyl Coenzyme A + Glycerol 3-Phosphate => CoA + 1-Tetradecanoyl-Sn-Glycero-3-Phosphate | cytosol | 2.3.1.15 | (GPAT4) or (GPAT2) or (GPAM) or (GPAT3) | -
Glycerol-3-Phosphate 1-O-Acyltransferase | Glycerol 3-Phosphate + 9E-Tetradecenoyl Coenzyme A => CoA + 1-(9Z-Tetradecenoyl)-Glycero-3-Phosphate | cytosol | 2.3.1.15 | (GPAT4) or (GPAT2) or (GPAM) or (GPAT3) | -
Glycerol-3-Phosphate 1-O-Acyltransferase | 2 H+ + Glycerol 3-Phosphate + Cis-Myrist-7-Enoyl Coenzyme A => CoA + 1-Acylglycerol-3P-7-Tetrade | cytosol | 2.3.1.15 | (GPAT4) or (GPAT2) or (GPAM) or (GPAT3) | -
Glycerol-3-Phosphate 1-O-Acyltransferase | Glycerol 3-Phosphate + 5Z-Tetradecenoyl Coenzyme A => CoA + 1-Acylglycerol-3P-5-Tetrade | cytosol | 2.3.1.15 | (GPAT4) or (GPAT2) or (GPAM) or (GPAT3) | -
Glycerol-3-Phosphate 1-O-Acyltransferase | Pentadecanoyl Coenzyme A + Glycerol 3-Phosphate => CoA + 1-Pentadecanoyl-Glycero-3-Phosphate | cytosol | 2.3.1.15 | (GPAT4) or (GPAT2) or (GPAM) or (GPAT3) | -
Glycerol-3-Phosphate 1-O-Acyltransferase | Glycerol 3-Phosphate + 7Z-Hexadecenoyl Coenzyme A => CoA + 1-Acylglycerol-3P-7-Hexade | cytosol | 2.3.1.15 | (GPAT4) or (GPAT2) or (GPAM) or (GPAT3) | -
Glycerol-3-Phosphate 1-O-Acyltransferase | Heptadecanoyl Coenzyme A + Glycerol 3-Phosphate => CoA + 1-Heptadecanoyl-Glycero-3-Phosphate | cytosol | 2.3.1.15 | (GPAT4) or (GPAT2) or (GPAM) or (GPAT3) | -
Glycerol-3-Phosphate 1-O-Acyltransferase | Glycerol 3-Phosphate + 10Z-Heptadecenoyl Coenzyme A => CoA + 1-Acylglycerol-3P-10-Heptade | cytosol | 2.3.1.15 | (GPAT4) or (GPAT2) or (GPAM) or (GPAT3) | -
Glycerol-3-Phosphate 1-O-Acyltransferase | Glycerol 3-Phosphate + 9Z-Heptadecenoyl Coenzyme A => CoA + 1-(9Z-Heptadecenoyl)-Sn-Glycero-3-Phosphate (Ammonium Salt) | cytosol | 2.3.1.15 | (GPAT4) or (GPAT2) or (GPAM) or (GPAT3) | -
Glycerol-3-Phosphate 1-O-Acyltransferase | Glycerol 3-Phosphate + 13Z-Octadecenoyl Coenzyme A => CoA + 1-Acylglycerol-3P-13-Octade | cytosol | 2.3.1.15 | (GPAT4) or (GPAT2) or (GPAM) or (GPAT3) | -
Glycerol-3-Phosphate 1-O-Acyltransferase | Glycerol 3-Phosphate + 11Z-Octadecenoyl Coenzyme A => CoA + 1-Acylglycerol-3P-Cis-Vac | cytosol | 2.3.1.15 | (GPAT4) or (GPAT2) or (GPAM) or (GPAT3) | -
Glycerol-3-Phosphate 1-O-Acyltransferase | Glycerol 3-Phosphate + 9E-Octadecenoic Acid => CoA + 1-Acylglycerol-3P-9-Octade | cytosol | 2.3.1.15 | (GPAT4) or (GPAT2) or (GPAM) or (GPAT3) | -
Glycerol-3-Phosphate 1-O-Acyltransferase | Glycerol 3-Phosphate + 7Z-Octadecenoyl Coenzyme A => CoA + 1-Acylglycerol-3P-7-Octade | cytosol | 2.3.1.15 | (GPAT4) or (GPAT2) or (GPAM) or (GPAT3) | -
Glycerol-3-Phosphate 1-O-Acyltransferase | (6Z,9Z)-Octadecadienoyl Coenzyme A + Glycerol 3-Phosphate => CoA + 1-Acylglycerol-3P-6,9-Octa | cytosol | 2.3.1.15 | (GPAT4) or (GPAT2) or (GPAM) or (GPAT3) | -
Glycerol-3-Phosphate 1-O-Acyltransferase | Glycerol 3-Phosphate + Nonadecanoyl Coenzyme A => CoA + 1-Nonadecanoyl-Glycero-3-Phosphate | cytosol | 2.3.1.15 | (GPAT4) or (GPAT2) or (GPAM) or (GPAT3) | -
Glycerol-3-Phosphate 1-O-Acyltransferase | Arachidoyl Coenzyme A + Glycerol 3-Phosphate => CoA + 1-Eicosanoyl-Glycero-3-Phosphate | cytosol | 2.3.1.15 | (GPAT4) or (GPAT2) or (GPAM) or (GPAT3) | -
Glycerol-3-Phosphate 1-O-Acyltransferase | Glycerol 3-Phosphate + 13Z-Eicosenoyl Coenzyme A => CoA + 1-Acylglycerol-3P-13-Eicose | cytosol | 2.3.1.15 | (GPAT4) or (GPAT2) or (GPAM) or (GPAT3) | -
Glycerol-3-Phosphate 1-O-Acyltransferase | Glycerol 3-Phosphate + 11Z-Eicosenoyl Coenzyme A => CoA + 1-(11Z-Eicosenoyl)-Glycero-3-Phosphate | cytosol | 2.3.1.15 | (GPAT4) or (GPAT2) or (GPAM) or (GPAT3) | -
Glycerol-3-Phosphate 1-O-Acyltransferase | Glycerol 3-Phosphate + 9Z-Eicosenoyl Coenzyme A => CoA + 1-Acylglycerol-3P-9-Eicose | cytosol | 2.3.1.15 | (GPAT4) or (GPAT2) or (GPAM) or (GPAT3) | -
Glycerol-3-Phosphate 1-O-Acyltransferase | Glycerol 3-Phosphate + 8Z,11Z-Eicosadienoyl Coenzyme A => CoA + 1-Acylglycerol-3P-8,11-Eico | cytosol | 2.3.1.15 | (GPAT4) or (GPAT2) or (GPAM) or (GPAT3) | -
Glycerol-3-Phosphate 1-O-Acyltransferase | Glycerol 3-Phosphate + 5Z,8Z,11Z-Eicosatrienoyl Coenzyme A => CoA + 1-Acylglycerol-3P-5,8,11-Eico | cytosol | 2.3.1.15 | (GPAT4) or (GPAT2) or (GPAM) or (GPAT3) | -
Glycerol-3-Phosphate 1-O-Acyltransferase | Glycerol 3-Phosphate + Heneicosanoyl Coenzyme A => CoA + 1-Heneicosanoyl-Glycero-3-Phosphate | cytosol | 2.3.1.15 | (GPAT4) or (GPAT2) or (GPAM) or (GPAT3) | -
Glycerol-3-Phosphate 1-O-Acyltransferase | Glycerol 3-Phosphate + Docosanoyl Coenzyme A => CoA + 1-Docosanoyl-Glycero-3-Phosphate | cytosol | 2.3.1.15 | (GPAT4) or (GPAT2) or (GPAM) or (GPAT3) | -
Glycerol-3-Phosphate 1-O-Acyltransferase | Glycerol 3-Phosphate + Docosenoyl Coenzyme A => CoA + 1-Acylglycerol-3P-13-Docose | cytosol | 2.3.1.15 | (GPAT4) or (GPAT2) or (GPAM) or (GPAT3) | -
Glycerol-3-Phosphate 1-O-Acyltransferase | Glycerol 3-Phosphate + 11Z-Docosenoyl Coenzyme A => CoA + 1-(11Z-Docosenoyl)-Glycero-3-Phosphate | cytosol | 2.3.1.15 | (GPAT4) or (GPAT2) or (GPAM) or (GPAT3) | -
Glycerol-3-Phosphate 1-O-Acyltransferase | Glycerol 3-Phosphate + Tricosanoyl Coenzyme A => CoA + 1-Acylglycerol-3P-Trico | cytosol | 2.3.1.15 | (GPAT4) or (GPAT2) or (GPAM) or (GPAT3) | -
Glycerol-3-Phosphate 1-O-Acyltransferase | Tetracosanoyl Coenzyme A + Glycerol 3-Phosphate => CoA + 1-Acylglycerol-3P-Tetraco | cytosol | 2.3.1.15 | (GPAT4) or (GPAT2) or (GPAM) or (GPAT3) | -
Glycerol-3-Phosphate 1-O-Acyltransferase | Cis-15-Tetracosenoyl Coenzyme A + Glycerol 3-Phosphate => CoA + 1-Acylglycerol-3P-15-Tetra | cytosol | 2.3.1.15 | (GPAT4) or (GPAT2) or (GPAM) or (GPAT3) | -
Glycerol-3-Phosphate 1-O-Acyltransferase | Hexacosanoyl Coenzyme A + Glycerol 3-Phosphate => CoA + 1-Acylglycerol-3P-Hexacosa | cytosol | 2.3.1.15 | (GPAT4) or (GPAT2) or (GPAM) or (GPAT3) | -
Glycerol-3-Phosphate 1-O-Acyltransferase | Glycerol 3-Phosphate + 17Z-Hexacosenoyl Coenzyme A => CoA + 1-Acylglycerol-3P-Hexecose | cytosol | 2.3.1.15 | (GPAT4) or (GPAT2) or (GPAM) or (GPAT3) | -
Glycerol-3-Phosphate 1-O-Acyltransferase | Alpha-Linolenoyl Coenzyme A + Glycerol 3-Phosphate => CoA + 1-(9Z,12Z,15Z-Octadecatrienoyl)-Glycero-3-Phosphate | cytosol | 2.3.1.15 | (GPAT4) or (GPAT2) or (GPAM) or (GPAT3) | -
Glycerol-3-Phosphate 1-O-Acyltransferase | Stearidonoyl Coenzyme A + Glycerol 3-Phosphate => CoA + 1-(6Z,9Z,12Z,15Z-Octadecatetraenoyl)-Glycero-3-Phosphate | cytosol | 2.3.1.15 | (GPAT4) or (GPAT2) or (GPAM) or (GPAT3) | -
Glycerol-3-Phosphate 1-O-Acyltransferase | (8Z,11Z,14Z,17Z)-Eicosatetraenoyl Coenzyme A + Glycerol 3-Phosphate => CoA + 1-Acylglycerol-3P-8,11,14,17-Eico | cytosol | 2.3.1.15 | (GPAT4) or (GPAT2) or (GPAM) or (GPAT3) | -
Glycerol-3-Phosphate 1-O-Acyltransferase | Eicosa-5,8,11,14,17-All-Cis-Pentaenoyl Coenzyme A + Glycerol 3-Phosphate => CoA + 1-(5Z,8Z,11Z,14Z,17Z-Eicosapentaenoyl)-Glycero-3-Phosphate | cytosol | 2.3.1.15 | (GPAT4) or (GPAT2) or (GPAM) or (GPAT3) | -
Glycerol-3-Phosphate 1-O-Acyltransferase | Docosa-7,10,13,16,19-All-Cis-Pentaenoyl Coenzyme A + Glycerol 3-Phosphate => CoA + 1-Acylglycerol-3P-7,10,13,16,19-Docosa | cytosol | 2.3.1.15 | (GPAT4) or (GPAT2) or (GPAM) or (GPAT3) | -
Glycerol-3-Phosphate 1-O-Acyltransferase | (9Z,12Z,15Z,18Z,21Z)-Tetracosapentaenoyl Coenzyme A + Glycerol 3-Phosphate => CoA + 1-Acylglycerol-3P-9,12,15,18,21-Tetra | cytosol | 2.3.1.15 | (GPAT4) or (GPAT2) or (GPAM) or (GPAT3) | -
Glycerol-3-Phosphate 1-O-Acyltransferase | Tetracosa-6,9,12,15,18,21-All-Cis-Hexaenoyl Coenzyme A + Glycerol 3-Phosphate => CoA + 1-Acylglycerol-3P-6,9,12,15,18,21-Tetra | cytosol | 2.3.1.15 | (GPAT4) or (GPAT2) or (GPAM) or (GPAT3) | -
Glycerol-3-Phosphate 1-O-Acyltransferase | Cervonyl Coenzyme A + Glycerol 3-Phosphate => CoA + 1-(4Z,7Z,10Z,13Z,16Z,19Z-Docosahexaenoyl)-Glycero-3-Phosphate | cytosol | 2.3.1.15 | (GPAT4) or (GPAT2) or (GPAM) or (GPAT3) | -
Glycerol-3-Phosphate 1-O-Acyltransferase | Glycerol 3-Phosphate + 11Z,14Z,17Z-Eicosatrienoyl Coenzyme A => CoA + 1-Acylglycerol-3P-11,14,17-Eico | cytosol | 2.3.1.15 | (GPAT4) or (GPAT2) or (GPAM) or (GPAT3) | -
Glycerol-3-Phosphate 1-O-Acyltransferase | Glycerol 3-Phosphate + 13Z,16Z,19Z-Docosatrienoyl Coenzyme A => CoA + 1-Acylglycerol-3P-13,16,19-Doco | cytosol | 2.3.1.15 | (GPAT4) or (GPAT2) or (GPAM) or (GPAT3) | -
Glycerol-3-Phosphate 1-O-Acyltransferase | Glycerol 3-Phosphate + 10Z,13Z,16Z,19Z-Docosatetraenoyl Coenzyme A => CoA + 1-Acylglycerol-3P-10,13,16,19-Doco | cytosol | 2.3.1.15 | (GPAT4) or (GPAT2) or (GPAM) or (GPAT3) | -
Glycerol-3-Phosphate 1-O-Acyltransferase | Glycerol 3-Phosphate + 12Z,15Z,18Z,21Z-Tetracosatetraenoyl Coenzyme A => CoA + 1-Acylglycerol-3P-12,15,18,21-Tetra | cytosol | 2.3.1.15 | (GPAT4) or (GPAT2) or (GPAM) or (GPAT3) | -
Glycerol-3-Phosphate 1-O-Acyltransferase | Gamma-Linolenoyl Coenzyme A + Glycerol 3-Phosphate => CoA + 1-(6Z,9Z,12Z-Octadecatrienoyl)-Glycero-3-Phosphate | cytosol | 2.3.1.15 | (GPAT4) or (GPAT2) or (GPAM) or (GPAT3) | -
Glycerol-3-Phosphate 1-O-Acyltransferase | Dihomo-Gamma-Linolenyl Coenzyme A + Glycerol 3-Phosphate => CoA + 1-(8Z,11Z,14Z-Eicosatrienoyl)-Glycero-3-Phosphate | cytosol | 2.3.1.15 | (GPAT4) or (GPAT2) or (GPAM) or (GPAT3) | -
Glycerol-3-Phosphate 1-O-Acyltransferase | Adrenoyl Coenzyme A + Glycerol 3-Phosphate => CoA + 1-(7Z,10Z,13Z,16Z-Docosatetraenoyl)-Glycero-3-Phosphate | cytosol | 2.3.1.15 | (GPAT4) or (GPAT2) or (GPAM) or (GPAT3) | -
Glycerol-3-Phosphate 1-O-Acyltransferase | (9Z,12Z,15Z,18Z)-Tetracosatetraenoyl Coenzyme A + Glycerol 3-Phosphate => CoA + 1-Acylglycerol-3P-9,12,15,18-Tetraco | cytosol | 2.3.1.15 | (GPAT4) or (GPAT2) or (GPAM) or (GPAT3) | -
Glycerol-3-Phosphate 1-O-Acyltransferase | Tetracosa-6,9,12,15,18-All-Cis-Pentaenoyl Coenzyme A + Glycerol 3-Phosphate => CoA + 1-Acylglycerol-3P-6,9,12,15,18-Tetraco | cytosol | 2.3.1.15 | (GPAT4) or (GPAT2) or (GPAM) or (GPAT3) | -
Glycerol-3-Phosphate 1-O-Acyltransferase | (4Z,7Z,10Z,13Z,16Z)-Docosapentaenoyl Coenzyme A + Glycerol 3-Phosphate => CoA + 1-Acylglycerol-3P-4,7,10,13,16-Docosa | cytosol | 2.3.1.15 | (GPAT4) or (GPAT2) or (GPAM) or (GPAT3) | -
Choline-Phosphate Cytidylyltransferase | H+ + Cytidine-5'-Triphosphate + N-Trimethyl-2-Aminoethylphosphonate => Diphosphate + Cytidine-5'-Monophosphate-N-Trimethyl-2-Aminoethylphosphonate | cytosol | 2.7.7.15 | (PCYT1A) or (PCYT1B) | -
Ethanolamine-Phosphate Cytidylyltransferase | H+ + Cytidine-5'-Triphosphate + (2-Aminoethyl)Phosphonate => Diphosphate + Cytidine-5'-Monophosphate-2-Aminoethylphosphonate | cytosol | 2.7.7.14 | PCYT2 | -
Phosphoethanolamine Cytidyltransferase | H+ + Cytidine-5'-Triphosphate + Ethanolamine Phosphate => Diphosphate + Cytidine-5'-Diphosphate-Ethanolamine | cytosol | 2.7.7.14 | PCYT2 | -
Alkyl Acylglycerol Phosphoethanolamine Transferase | H+ + 1-Alkyl 2-Acylglycerol + Cytidine-5'-Diphosphate-Ethanolamine => H2O + Cytidine 5'-Monophosphate + 1-Alkyl 2-Acylglycerol 3-Phosphoethanolamine | cytosol | - | - | -
Alkyl Acyl Glycerophosphoethanolamine Desaturase | Oxygen + H+ + NADPH + 1-Alkyl 2-Acylglycerol 3-Phosphoethanolamine => 2 H2O + NADP+ + 1-Alkenyl 2-Acylglycerol 3-Phosphoethanolamine Plasmalogen | cytosol | - | - | -
Ethanolamine Phosphotransferase | Cytidine-5'-Diphosphate-Ethanolamine + Diglyceride => H+ + Cytidine 5'-Monophosphate + Phosphatidylethanolamine | cytosol | 2.7.8.1 | CEPT1 | -
Formation of 1-Oleoylglycerophosphoethanolamine (Delta 9) by Phospholipase A2 | H2O + Phosphatidylethanolamine => H+ + R Total 2 Position + 1-Oleoylglycerophosphoethanolamine (Delta 9) | cytosol | 3.1.1.4 | (PLA2G4B) or (PLA2G4E) or (PLA2G3) or (PLA2G2A) or (PLA2G4A) or (PLA2G5) or (PLA2G2F) or (PLA2G12A) or (PLA2G6) | -
Formation of 1-Palmitoylglycerophosphoethanolamine by Phospholipase A2 | H2O + Phosphatidylethanolamine => H+ + R Total 2 Position + 1-Palmitoylglycerophosphoethanolamine | cytosol | 3.1.1.4 | (PLA2G4B) or (PLA2G4E) or (PLA2G3) or (PLA2G2A) or (PLA2G4A) or (PLA2G5) or (PLA2G2F) or (PLA2G12A) or (PLA2G6) | -
Formation of 2-Linoleoylglycerophosphoethanolamine by Phospholipase A2 | H2O + Phosphatidylethanolamine => H+ + R Total 2 Position + 2-Linoleoylglycerophosphoethanolamine | cytosol | 3.1.1.4 | (PLA2G4B) or (PLA2G4E) or (PLA2G3) or (PLA2G2A) or (PLA2G4A) or (PLA2G5) or (PLA2G2F) or (PLA2G12A) or (PLA2G6) | -
Formation of 1-Arachidonoyl-Sn-Glycero-3-Phosphoethanolamine by Phospholipase A2 | H2O + Phosphatidylethanolamine => H+ + R Total 2 Position + 1-Arachidonoyl-Sn-Glycero-3-Phosphoethanolamine | cytosol | 3.1.1.4 | (PLA2G4B) or (PLA2G4E) or (PLA2G3) or (PLA2G2A) or (PLA2G4A) or (PLA2G5) or (PLA2G2F) or (PLA2G12A) or (PLA2G6) | -
Formation of 1-Eicosatrienoylglycerophosphoethanolamine (Delta 11, 14, 17), Lpe (20:3) by Phospholipase A2 | H2O + Phosphatidylethanolamine => H+ + R Total 2 Position + 1-Eicosatrienoylglycerophosphoethanolamine (Delta 11, 14, 17), Lpe (20:3) | cytosol | 3.1.1.4 | (PLA2G4B) or (PLA2G4E) or (PLA2G3) or (PLA2G2A) or (PLA2G4A) or (PLA2G5) or (PLA2G2F) or (PLA2G12A) or (PLA2G6) | -
Formation of 1-Docosahexenoylglyceroethanolamine (Delta 4, 7, 10, 13, 16, 19), Lpe (22:6) by Phospholipase A2 | H2O + Phosphatidylethanolamine => H+ + R Total 2 Position + 1-Docosahexenoylglyceroethanolamine (Delta 4, 7, 10, 13, 16, 19), Lpe (22:6) | cytosol | 3.1.1.4 | (PLA2G4B) or (PLA2G4E) or (PLA2G3) or (PLA2G2A) or (PLA2G4A) or (PLA2G5) or (PLA2G2F) or (PLA2G12A) or (PLA2G6) | -
Formation of 1-Docosatetraenoyglycerophosphoethanolamine (22:4, Delta 7, 10, 13, 16) by Phospholipase A2 | H2O + Phosphatidylethanolamine => H+ + R Total 2 Position + 1-Docosatetraenoyglycerophosphoethanolamine (22:4, Delta 7, 10, 13, 16) | cytosol | 3.1.1.4 | (PLA2G4B) or (PLA2G4E) or (PLA2G3) or (PLA2G2A) or (PLA2G4A) or (PLA2G5) or (PLA2G2F) or (PLA2G12A) or (PLA2G6) | -
Formation of 1-Dihomo-Linolenoylglycerophosphoethanolamine (20:3, Delta 8, 11, 14) by Phospholipase A2 | H2O + Phosphatidylethanolamine => H+ + R Total 2 Position + 1-Dihomo-Linolenoylglycerophosphoethanolamine (20:3, Delta 8, 11, 14) | cytosol | 3.1.1.4 | (PLA2G4B) or (PLA2G4E) or (PLA2G3) or (PLA2G2A) or (PLA2G4A) or (PLA2G5) or (PLA2G2F) or (PLA2G12A) or (PLA2G6) | -
Formation of 1-Didecanoylglycerophosphoethanolamine (C12:0 Pe) by Phospholipase A2 | H2O + Phosphatidylethanolamine => H+ + R Total 2 Position + 1-Didecanoylglycerophosphoethanolamine (C12:0 Pe) | cytosol | 3.1.1.4 | (PLA2G4B) or (PLA2G4E) or (PLA2G3) or (PLA2G2A) or (PLA2G4A) or (PLA2G5) or (PLA2G2F) or (PLA2G12A) or (PLA2G6) | -
Formation of 1-Myristoylglycerophosphoethanolamine (C14:0 Pe) by Phospholipase A2 | H2O + Phosphatidylethanolamine => H+ + R Total 2 Position + 1-Myristoylglycerophosphoethanolamine (C14:0 Pe) | cytosol | 3.1.1.4 | (PLA2G4B) or (PLA2G4E) or (PLA2G3) or (PLA2G2A) or (PLA2G4A) or (PLA2G5) or (PLA2G2F) or (PLA2G12A) or (PLA2G6) | -
Formation of 1-Hexadecenoylglycerophosphoethanolamine (C16:1 Pe, Delta 9) by Phospholipase A2 | H2O + Phosphatidylethanolamine => H+ + R Total 2 Position + 1-Hexadecenoylglycerophosphoethanolamine (C16:1 Pe, Delta 9) | cytosol | 3.1.1.4 | (PLA2G4B) or (PLA2G4E) or (PLA2G3) or (PLA2G2A) or (PLA2G4A) or (PLA2G5) or (PLA2G2F) or (PLA2G12A) or (PLA2G6) | -
Formation of 1-Tridecanoylglycerophosphoethanolamine (C13:0 Pe) by Phospholipase A2 | H2O + Phosphatidylethanolamine => H+ + R Total 2 Position + 1-Tridecanoylglycerophosphoethanolamine (C13:0 Pe) | cytosol | 3.1.1.4 | (PLA2G4B) or (PLA2G4E) or (PLA2G3) or (PLA2G2A) or (PLA2G4A) or (PLA2G5) or (PLA2G2F) or (PLA2G12A) or (PLA2G6) | -
Formation of 1-Pentadecanoylglycerophosphoethanolamine (C15:0 Pe) by Phospholipase A2 | H2O + Phosphatidylethanolamine => H+ + R Total 2 Position + 1-Pentadecanoylglycerophosphoethanolamine (C15:0 Pe) | cytosol | 3.1.1.4 | (PLA2G4B) or (PLA2G4E) or (PLA2G3) or (PLA2G2A) or (PLA2G4A) or (PLA2G5) or (PLA2G2F) or (PLA2G12A) or (PLA2G6) | -
Formation of 1-Heptadecanoylglycerophosphoethanolamine (C17:0 Pe) by Phospholipase A2 | H2O + Phosphatidylethanolamine => H+ + R Total 2 Position + 1-Heptadecanoylglycerophosphoethanolamine (C17:0 Pe) | cytosol | 3.1.1.4 | (PLA2G4B) or (PLA2G4E) or (PLA2G3) or (PLA2G2A) or (PLA2G4A) or (PLA2G5) or (PLA2G2F) or (PLA2G12A) or (PLA2G6) | -
Formation of 1-Linoleoylglycerophosphoethanolamine (Delta 9, 12) by Phospholipase A2 | H2O + Phosphatidylethanolamine => H+ + R Total 2 Position + 1-Linoleoylglycerophosphoethanolamine (Delta 9,12) | cytosol | 3.1.1.4 | (PLA2G4B) or (PLA2G4E) or (PLA2G3) or (PLA2G2A) or (PLA2G4A) or (PLA2G5) or (PLA2G2F) or (PLA2G12A) or (PLA2G6) | -
Formation of Myelin Sheath | 1-Phosphatidyl-1D-Myo-Inositol + Phosphatidylcholine + Phosphatidylethanolamine + Cholesterol + Phosphatidylserine + Sulfatide Galactocerebroside + Sphingomyelin => Myelin Sheath | cytosol | - | - | -
Phospholipase D | H2O + Phosphatidylethanolamine => H+ + Ethanolamine + Phosphatidate-Ld-Pe-Pool | cytosol | 3.1.4.4 | (PLD4) or (PLD3) or (PLD1) or (PLD2) | -
Phosphatidate Phosphatase | H2O + Phosphatidate-Ld-Pe-Pool => Orthophosphate + 1,2-Diacylglycerol-Ld-Pe-Pool | cytosol | 3.1.3.4 | (PLPP4) or (LPIN1) or (PLPPR2) or (LPIN3) or (PLPPR3) or (PLPP5) or (PLPP1) or (PLPP2) or (PLPP3) or (LPIN2) or (PLPPR4) | -
Ethanolaminephosphotransferase | Cytidine-5'-Diphosphate-Ethanolamine + 1,2-Diacylglycerol-Ld-Pe-Pool => H+ + Cytidine 5'-Monophosphate + Phosphatidylethanolamine | cytosol | 2.7.8.1 | (CEPT1) or (SELENOI) | -
Phospholipase A2 | H2O + Phosphatidylethanolamine => H+ + 1-Acyl-Sn-Glycero-3-Phosphoethanolamine + Fatty-Acid-Ld-Pe-Pool | cytosol | 3.1.1.4 | (PLA2G4B) or (PLAAT3) or (PLA2G4E) or (PLB1) or (PLA2G4F) or (PLA2G2D) or (PLA2G4D) or (PLA2G2E) or (PLA2G2C) or (PLA2G3) or (PLA2G1B) or (PLA2G2A) or (PLA2G4A) or (PLA2G5) or (PLA2G2F) or (PLA2G12A) or (PLA2G6) or (PLA2G10) or (PLA2G12B) or (PLA2G4C) or (JMJD7-PLA2G4B) | -
1-Acylglycerophosphocholine O-Acyltransferase | H+ + Acyl Coenzyme A-Ld-Pe-Pool + 1-Acyl-Sn-Glycero-3-Phosphoethanolamine => CoA + Phosphatidylethanolamine | cytosol | 2.3.1.23 | (LPCAT3) or (LPCAT4) or (LPCAT2) or (LPCAT1) | -
S-Adenosyl-L-Methionine:Phosphatidylethanolamine N-Methyltransferase | S-Adenosyl-L-Methionine + Phosphatidylethanolamine => 2 H+ + S-Adenosyl-L-Homocysteine + Pe-Nme-Ld-Pool | cytosol | 2.1.1.17 | PEMT | -
S-Adenosyl-L-Methionine:Phosphatidyl-N-Methylethanolamine N-Methyltransferase | S-Adenosyl-L-Methionine + Pe-Nme-Ld-Pool => H+ + S-Adenosyl-L-Homocysteine + Phosphatidyl-N-Dimethylethanolamine | cytosol | 2.1.1.17 | PEMT | -
S-Adenosyl-L-Methionine:Phosphatidyl-N-Dimethylethanolamine N-Methyltransferase | S-Adenosyl-L-Methionine + Phosphatidyl-N-Dimethylethanolamine => S-Adenosyl-L-Homocysteine + Phosphatidylcholine | cytosol | 2.1.1.17 | PEMT | -
S-Adenosyl-L-Methionine:Ethanolamine-Phosphate N-Methyltransferase | S-Adenosyl-L-Methionine + Ethanolamine Phosphate <=> H+ + S-Adenosyl-L-Homocysteine + N-Methylethanolaminium Phosphate | cytosol | 2.1.1.103 | - | -
Phospholipase A2 | H2O + Phosphatidylcholine => H+ + R Total 2 Position + 1-Acyl-Sn-Glycero-3-Phosphocholine | cytosol | 3.1.1.4 | (PLA2G4B) or (PLA2G4E) or (PLA2G3) or (PLA2G2A) or (PLA2G4A) or (PLA2G5) or (PLA2G2F) or (PLA2G12A) or (PLA2G6) | -
Lysophospholipase | H2O + 1-Acyl-Sn-Glycero-3-Phosphocholine => H+ + R Total + Glycerophosphocholine | cytosol | - | (CLC) or (LGALS13) or (PLA2G4A) | -
Glycerophosphocholine Phosphodiesterase | H2O + Glycerophosphocholine => H+ + Choline + Glycerol 2-Phosphate | cytosol | 3.1.4.2 | GPCPD1 | -
Glycerophosphodiester Phosphodiesterase (Glycerophosphocholine) | H2O + Glycerophosphocholine => H+ + Choline + Glycerol 3-Phosphate | cytosol | 3.1.4.46 | - | -
Glycerol-3-Phosphate 1-O-Acyltransferase | Glycerol 3-Phosphate + (11Z,14Z)-Icosadienoyl Coenzyme A => CoA + 1-(11Z,14Z-Eicosadienoyl)-Glycero-3-Phosphate | cytosol | 2.3.1.15 | (GPAT4) or (GPAT2) or (GPAM) or (GPAT3) | -
Glycerol-3-Phosphate 1-O-Acyltransferase | Glycerol 3-Phosphate + 13Z,16Z-Docosadienoyl Coenzyme A => CoA + 1-(13Z,16Z-Docosadienoyl)-Glycero-3-Phosphate | cytosol | 2.3.1.15 | (GPAT4) or (GPAT2) or (GPAM) or (GPAT3) | -
Glycerol-3-Phosphate 1-O-Acyltransferase | Glycerol 3-Phosphate + 10Z,13Z,16Z-Docosatrienoyl Coenzyme A => 6 H+ + CoA + 1-Acylglycerol-3P-10,13,16-Docosa | cytosol | 2.3.1.15 | (GPAT4) or (GPAT2) or (GPAM) or (GPAT3) | -
Sn-Glycero-3-Phosphocholine Cholinephosphohydrolase | H2O + Glycerophosphocholine => H+ + Choline Phosphate + Glycerol | cytosol | 3.1.4.38 | ENPP6 | -
Acyl Coenzyme A:1-Acyl-Sn-Glycero-3-Phosphocholine O-Acyltransferase | 1-Acyl-Sn-Glycero-3-Phosphocholine + Acyl Coenzyme A-Ld-Pc-Pool => CoA + Phosphatidylcholine | cytosol | 2.3.1.23 | (LPCAT3) or (LPCAT4) or (LPCAT2) or (LPCAT1) | -
Sphingomyelin Synthase, Formation of Sm (D18:1/14:0) | Phosphatidylcholine + N-Acylsphingosine => Diglyceride + Sm (D18:1/14:0), Sphingomyelin | cytosol | 2.7.8.27 | (SGMS2) or (SGMS1) | -
Diacylglycerol Phosphate Kinase (Homo Sapiens) | ATP + Diglyceride <=> H+ + ADP + Phosphatidate | cytosol | 2.7.1.107 | (DGKA) or (DGKB) or (DGKG) or (DGKH) or (DGKQ) or (DGKZ) or (DGKE) or (DGKD) or (DGKI) | -
Phospholipase D | H2O + Phosphatidylserine <=> H+ + Phosphatidate + L-Serine | cytosol | 3.1.4.4 | PLD2 | -
Diacylglycerol O-Acyltransferase | Diglyceride + Acyl Coenzyme A-Ld-Tg3-Pool => CoA + Triacylglycerol-Ld-Pool | cytosol | 2.3.1.20, 2.3.1.22 | (MOGAT1) or (MOGAT3) or (MOGAT2) or (DGAT2) or (DGAT1) | -
Triacylglycerol Lipase | H2O + Triacylglycerol-Ld-Pool => Diglyceride + Fatty-Acid-Ld-Tg3-Pool | cytosol | 3.1.1.3 | (CEL) or (PNLIPRP3) or (AADAC) or (DAGLB) or (LIPC) or (LIPE) or (PNLIP) or (PNLIPRP1) or (PNLIPRP2) or (PNPLA2) or (DAGLA) or (PNPLA3) or (PNPLA4) or (LIPF) or (LIPG) | -
Triacylglycerol Lipase | H2O + Diglyceride => 1-Acylglycerol-Ld-Tg1-Pool + Fatty-Acid-Ld-Tg2-Pool | cytosol | 3.1.1.3 | (CEL) or (PNLIPRP3) or (AADAC) or (DAGLB) or (LIPC) or (LIPE) or (PNLIP) or (PNLIPRP1) or (PNLIPRP2) or (PNPLA2) or (DAGLA) or (PNPLA3) or (PNPLA4) or (LIPF) or (LIPG) | -
HMR_7597 | O-Alkylglycerone Phosphate + Fatty-Acid-Ld-Tg2-Pool => H2O + 1-Alkyl 2-Acylglycerol 3-Phosphate | cytosol | - | - | -
Acylglycerol Kinase | H2O + ATP + 1-Acylglycerol-Ld-Tg1-Pool => H+ + ADP + Orthophosphate + Monoacylglycerol 2 | cytosol | 2.7.1.94 | AGK | -
1-Acylglycerol-3-Phosphate O-Acyltransferase | Orthophosphate + Monoacylglycerol 2 + Acyl Coenzyme A-Ld-Tg2-Pool => CoA + Phosphatidate | cytosol | 2.3.1.51 | (AGPAT1) or (AGPAT2) or (MBOAT2) or (MBOAT1) or (LCLAT1) or (ABHD5) or (AGPAT5) or (AGPAT3) or (AGPAT4) | -
Acylglycerol Lipase | H2O + 1-Acylglycerol-Ld-Tg1-Pool => Glycerol + Fatty-Acid-Ld-Tg1-Pool | cytosol | 3.1.1.23 | (MGLL) or (ABHD12) or (ABHD6) | -
Sphingomyelin Synthase, Formation of Sm (D18:1/21:0) | Phosphatidylcholine + N-Acylsphingosine => Diglyceride + Sm (D18:1/21:0), Sphingomyelin | cytosol | 2.7.8.27 | (SGMS2) or (SGMS1) | -
Sphingomyelin Synthase, Formation of Sm (D18:1/22:1) | Phosphatidylcholine + N-Acylsphingosine => Diglyceride + Sm (D18:1/22:1), Sphingomyelin | cytosol | 2.7.8.27 | (SGMS2) or (SGMS1) | -
Sphingomyelin Synthase, Formation of Sm (D18:1/22:0) | Phosphatidylcholine + N-Acylsphingosine => Diglyceride + Sm (D18:1/22:0), Sphingomyelin | cytosol | 2.7.8.27 | (SGMS2) or (SGMS1) | -
Sphingomyelin Synthase, Formation of Sm (D18:1/23:0) | Phosphatidylcholine + N-Acylsphingosine => Diglyceride + Sm (D18:1/23:0), Sphingomyelin | cytosol | 2.7.8.27 | (SGMS2) or (SGMS1) | -
Sphingomyelin Synthase, Formation of Sm (D18:0/24:1) | Phosphatidylcholine + N-Acylsphingosine => Diglyceride + Sm (D18:0/24:1), Sphingomyelin | cytosol | 2.7.8.27 | (SGMS2) or (SGMS1) | -
Sphingomyelin Synthase, Formation of Sm (D18:0/24:0) | Phosphatidylcholine + N-Acylsphingosine => Diglyceride + Sm (D18:0/24:0), Sphingomyelin | cytosol | 2.7.8.27 | (SGMS2) or (SGMS1) | -
Sphingomyelin Synthase, Formation of Sm (D18:0/24:0) | Phosphatidylcholine + N-Acylsphingosine => Diglyceride + Sm (D18:0/25:0), Sphingomyelin | cytosol | 2.7.8.27 | (SGMS2) or (SGMS1) | -
Sphingomyelin Synthase, Formation of Sm (D18:1/15:0) | Phosphatidylcholine + N-Acylsphingosine => Diglyceride + Sm (D18:1/15:0), Sphingomyelin | cytosol | 2.7.8.27 | (SGMS2) or (SGMS1) | -
Sphingomyelin Synthase, Formation of Sm (D18:1/16:1) | Phosphatidylcholine + N-Acylsphingosine => Diglyceride + Sm (D18:1/16:1), Sphingomyelin | cytosol | 2.7.8.27 | (SGMS2) or (SGMS1) | -
Sphingomyelin Synthase, Formation of Sm (D18:1/16:0) | Phosphatidylcholine + N-Acylsphingosine => Diglyceride + Sm (D18:1/16:0), Sphingomyelin | cytosol | 2.7.8.27 | (SGMS2) or (SGMS1) | -
Sphingomyelin Synthase, Formation of Sm (D18:1/17:0) | Phosphatidylcholine + N-Acylsphingosine => Diglyceride + Sm (D18:1/17:0), Sphingomyelin | cytosol | 2.7.8.27 | (SGMS2) or (SGMS1) | -
Sphingomyelin Synthase, Formation of Sm (D18:1/18:0) | Phosphatidylcholine + N-Acylsphingosine => Diglyceride + Sm (D18:1/18:0), Sphingomyelin | cytosol | 2.7.8.27 | (SGMS2) or (SGMS1) | -
Sphingomyelin Synthase, Formation of Sm (D18:1/18:1) | Phosphatidylcholine + N-Acylsphingosine => Diglyceride + Sm (D18:1/18:1), Sphingomyelin | cytosol | 2.7.8.27 | (SGMS2) or (SGMS1) | -
Sphingomyelin Synthase, Formation of Sm (D18:1/20:1) | Phosphatidylcholine + N-Acylsphingosine => Diglyceride + Sm (D18:1/20:1), Sphingomyelin | cytosol | 2.7.8.27 | (SGMS2) or (SGMS1) | -
Sphingomyelin Synthase, Formation of Sm (D18:1/20:0) | Phosphatidylcholine + N-Acylsphingosine => Diglyceride + Sm (D18:1/20:0), Sphingomyelin | cytosol | 2.7.8.27 | (SGMS2) or (SGMS1) | -
Formation of 1-Myristoylglycerophosphocholine by Phospholipase A2 | H2O + Phosphatidylcholine => H+ + R Total 2 Position + 1-Myristoylglycerophosphocholine | cytosol | 3.1.1.4 | (PLA2G4B) or (PLA2G4E) or (PLA2G3) or (PLA2G2A) or (PLA2G4A) or (PLA2G5) or (PLA2G2F) or (PLA2G12A) or (PLA2G6) | -
Formation of 1-Oleoylglycerophosphocholine (Delta 9) by Phospholipase A2 | H2O + Phosphatidylcholine => H+ + R Total 2 Position + 1-Oleoylglycerophosphocholine (Delta 9) | cytosol | 3.1.1.4 | (PLA2G4B) or (PLA2G4E) or (PLA2G3) or (PLA2G2A) or (PLA2G4A) or (PLA2G5) or (PLA2G2F) or (PLA2G12A) or (PLA2G6) | -
Formation of 1-Palmitoleoylglycerophosphocholine (Delta 9) by Phospholipase A2 | H2O + Phosphatidylcholine => H+ + R Total 2 Position + 1-Palmitoleoylglycerophosphocholine (Delta 9) | cytosol | 3.1.1.4 | (PLA2G4B) or (PLA2G4E) or (PLA2G3) or (PLA2G2A) or (PLA2G4A) or (PLA2G5) or (PLA2G2F) or (PLA2G12A) or (PLA2G6) | -
Formation of 1-Palmitoylglycerophosphocholine by Phospholipase A2 | H2O + Phosphatidylcholine => H+ + R Total 2 Position + 1-Palmitoylglycerophosphocholine | cytosol | 3.1.1.4 | (PLA2G4B) or (PLA2G4E) or (PLA2G3) or (PLA2G2A) or (PLA2G4A) or (PLA2G5) or (PLA2G2F) or (PLA2G12A) or (PLA2G6) | -
Formation of 1-Stearoylglycerophosphocholine by Phospholipase A2 | H2O + Phosphatidylcholine => H+ + R Total 2 Position + 1-Stearoylglycerophosphocholine | cytosol | 3.1.1.4 | (PLA2G4B) or (PLA2G4E) or (PLA2G3) or (PLA2G2A) or (PLA2G4A) or (PLA2G5) or (PLA2G2F) or (PLA2G12A) or (PLA2G6) | -